Lactobacillus acetotolerans strain UBA4829 (Tjmoutinho/Lactobacillus): Glutathione metabolism
Organism: Lactobacillus acetotolerans
3 reactions and 1 gene.
The model file names no subsystems; reactions are grouped by the subsystem or pathway that their identifiers have in BiGG, VMH, KEGG or MetaCyc, so a group may be only a fragment of its pathway.

1. glutathione gamma-glutamylaminopeptidase (rxn00350_c), EC 2.3.2.2, 3.4.19.13
   L-Glutamate + Cys-Gly → H2O + GSH  (cytosol)

2. Thiosulfate:thiol sulfurtransferase (rxn06060_c), EC 2.8.1.3
   2 GSH + H2S2O3 ⇌ H+ + Sulfite + Oxidized glutathione + H2S  (cytosol)
   Genes: 1600_._19_._peg_._1265

3. L-cysteinylglycine dipeptidase (rxn00650_c), EC 3.4.11.1, 3.4.11.2, 3.4.11.23
   H2O + Cys-Gly → Glycine + L-Cysteine  (cytosol)